MetaCyc:allantoin degradation to ureidoglycolate II (ammonia producing) in an organism or community that the file does not name
Subsystem of Model Exported from COBRA Toolbox (emilpaulitz/PCM), a genome-scale metabolic model of an organism or community that the file does not name. It holds 3 reactions and 5 genes.

1. (S)-allantoin amidohydrolase, EC 3.5.2.5
   H2O, water + (S)-Allantoin → Allantoate  (chloroplast)
   Genes: Potri.004G041800 or Potri.011G051100
   Note: Evidence and GPR from Uniprot or BRENDA

2. allantoate amidinohydrolase (decarboxylating), EC 3.5.3.9
   H2O, water + H+, proton + Allantoate → CO2, carbon dioxide + Ammonia + (S)-Ureidoglycine  (chloroplast)
   Genes: Potri.001G160100
   Note: Evidence and GPR from Uniprot or BRENDA

3. ureidoglycine aminohydrolase;, EC 3.5.3.26
   H2O, water + H+, proton + (S)-Ureidoglycine → Ammonia + (S)-Ureidoglycolate  (chloroplast)
   Genes: Potri.001G150800 or Potri.003G083600
   Note: Evidence and GPR from Uniprot or BRENDA